One subsystem of Campylobacter jejuni subsp. jejuni CF93-6 (ModelSEED/ProjectNotebooks), a genome-scale metabolic model of Campylobacter jejuni subsp. jejuni: 7 reactions and 6 genes.
The model file names no subsystems; reactions are grouped by the subsystem or pathway that their identifiers have in BiGG, VMH, KEGG or MetaCyc, so a group may be only a fragment of its pathway.

reaction | equation | compartment | EC | gene rule | PMID
glycolaldehyde:NAD+ oxidoreductase | Glycolaldehyde + NAD + H2O <=> Glycolate + NADH + 2 H+ | cytosol | 1.2.1.21 | GAP | -
(S)-2-Hydroxy-acid:oxygen 2-oxidoreductase | Glycolate + O2 => Glyoxalate + H2O2 | cytosol | 1.1.3.15 | peg_7 | -
Isocitrate glyoxylate-lyase | Isocitrate <=> Glyoxalate + Succinate | cytosol | 4.1.3.1 | GAP | -
2-Phosphoglycolate phosphohydrolase | H2O + 2-Phosphoglycolate => Glycolate + Phosphate + H+ | cytosol | 3.1.3.18 | peg_1641 | -
10-Formyltetrahydrofolate amidohydrolase | H2O + 10-Formyltetrahydrofolate => Tetrahydrofolate + Formate + H+ | cytosol | 3.5.1.10 | peg_936 | -
Formate:NAD+ oxidoreductase | NAD + Formate => CO2 + NADH | cytosol | 1.17.1.9, 1.2.1.2 | peg_1612 | -
hydrogen-peroxide:hydrogen-peroxide oxidoreductase | 2 H2O2 => 2 H2O + O2 | cytosol | 1.11.1.21, 1.11.1.6 | peg_427 | -

Genes: GAP, peg_7, peg_1641, peg_1612, peg_936, peg_427

Subsystem: Glyoxylate and dicarboxylate metabolism